KBase model GCF_001275345.1: Transport, extracellular
Organism: Kocuria palustris
5 reactions and 6 genes.
The model file names no subsystems; reactions are grouped by the subsystem or pathway that their identifiers have in BiGG, VMH, KEGG or MetaCyc, so a group may be only a fragment of its pathway.

- L-Proline [extracellular space] + Na+ [extracellular space] <-> L-Proline [cytosol] + Na+ [cytosol]. Na+/Proline-L symporter, encoded by KPaMU14_RS10250.
- H+ [extracellular space] + L-Lactate [extracellular space] <-> H+ [cytosol] + L-Lactate [cytosol]. L-lactate reversible transport via proton symport, encoded by KPaMU14_RS12080 and KPaMU14_RS00860.
- L-Lysine [extracellular space] + H+ [extracellular space] <-> L-Lysine [cytosol] + H+ [cytosol]. L-lysine reversible transport via proton symport, encoded by KPaMU14_RS11375.
- H+ [extracellular space] + D-Mannose [extracellular space] <-> H+ [cytosol] + D-Mannose [cytosol]. D-mannose transport in via proton symport, encoded by KPaMU14_RS11980 and KPaMU14_RS03055.
- Ca2+ [extracellular space] + H+ [cytosol] -> Ca2+ [cytosol] + H+ [extracellular space]. calcium transport in/out via proton antiporter (EC 2.A.19.-.-), no gene assigned.